Organism: Saccharomyces cerevisiae
Category: Metabolite Pathway / Metabolic

## Description
The biosynthesis of cardiolipin (CL) begins in the endoplasmic reticulum. Glycerone phosphate interacts with an NADPH resulting in the release of NADP and glycerol 3-phosphate. Glycerol 3-phosphate reacts with glycerol-3-phosphate O-acyltransferase resulting in the release of 1-acyl-sn-glycerol 3-phosphate (lysophosphatidic acid or LysoPA). The resulting compound reacts with an acyl-CoA via lysophosphatidate acyltransferase, resulting in the release of a phosphatidic acid (PA or 1,2-diacyl-sn-glycerol 3-phosphate). Phosphatidic acid is transported to the mitochondrial outer membrane. Once in, it gets transported into the mitochondrial inner membrane. The phosphatidic acid reacts with cytidine triphosphate through a phosphatidate cytidyltransferase resulting in the release of a CDP-diacylglycerol (CDP-DG). The resulting compound reacts with a glycerol 3-phosphate through a CDP-diacylglycerol-glycerol-3-phosphate 3-phosphatidyltransferase resulting in the release of cytidine monophosphate and phosphatidylglycerophosphate (PGP). PGP reacts with phosphatidylglycerophosphatase GEP4 resulting in the release of phosphatidylglycerol (PG). PG reacts with a CDP-DG through a cardiolipin synthase resulting in the release of CL and cytidine monophosphate. Cardiolipin remodelling begins with the removal of an acyl chain to form 1-monolysocardiolipin (1-MLCL) via the lipase Cld1p. This is followed by the enzyme Taz1p transferring an acyl chain from a phospholipid (e.g. phosphatidylcholine) to reform cardiolipin.

## Reactions
1. Hydrogen Ion + Glycerone phosphate + NADPH => NADP + Glycerol 3-phosphate
2. (2E)-Hexadecenoyl-CoA + Glycerol 3-phosphate => Coenzyme A + 1-palmitoylglycerol 3-phosphate; catalysed by Glycerol-3-phosphate O-acyltransferase (GPT2, SCT1)
3. Palmityl-CoA + 1-palmitoylglycerol 3-phosphate => Coenzyme A + PA(15:0/16:0); catalysed by oleoyl-CoA: lysophosphatidate acyltransferase (LOA1, ALE1, TGL4, SLC1, TGL5)
4. Transport: PA(15:0/16:0) [Endoplasmic Reticulum] => PA(15:0/16:0) [Mitochondrial Outer Membrane]; transporter: ERMES COMPLEX (MMM1, MDM12, MDM10, MDM34)
5. Transport: PA(15:0/16:0) [Mitochondrial Outer Membrane] => PA(15:0/16:0) [Inner Membrane]; transporter: Ups1/Mdm35p heterodimer (UPS1, MDM35)
6. Cytidine triphosphate + Hydrogen Ion + PA(15:0/16:0) => CDP-DG(15:0/16:0) + Pyrophosphate; catalysed by Phosphatidate cytidylyltransferase (CDS1, TAM41); EC 2.7.7.41
7. CDP-DG(15:0/16:0) + Glycerol 3-phosphate => Cytidine monophosphate + PGP(15:0/16:0) + Hydrogen Ion; catalysed by CDP-diacylglycerol--glycerol-3-phosphate 3-phosphatidyltransferase (PGS1); EC 2.7.8.5
8. PGP(15:0/16:0) + Water => PG(15:0/16:0) + Phosphate; catalysed by Phosphatidylglycerophosphatase GEP4, mitochondrial (GEP4); EC 3.1.3.27
9. PG(15:0/16:0) + CDP-DG(16:1(9Z)/25:1(11Z)) => Cytidine monophosphate + Hydrogen Ion + CL(15:0/16:0/16:1(9Z)/25:1(11Z)); catalysed by Cardiolipin synthase (CMP-forming) (CRD1); EC 2.7.8.41
10. CL(15:0/16:0/16:1(9Z)/25:1(11Z)) => CL(15:0/16:0/16:1(9Z)/25:1(11Z)) (the change is not specified)
11. CL(15:0/16:0/16:1(9Z)/25:1(11Z)) => 1-MLCL(0:0/16:0/16:0/16:0); catalysed by lipase Cldp1 (CENPK1137D_3078)
12. 1-MLCL(0:0/16:0/16:0/16:0) => 2-MLCL(16:0/16:0/16:0/0:0)
13. 2-MLCL(16:0/16:0/16:0/0:0) => 2-MLCL(16:0/16:0/16:0/0:0) (the change is not specified)
14. 2-MLCL(16:0/16:0/16:0/0:0) => CL(15:0/16:0/16:1(9Z)/25:1(11Z)); catalysed by transacylase Taz1p (CENPK1137D_1833)

## Proteins
Glycerol-3-phosphate O-acyltransferase 2 (GPT2, P36148); Glycerol-3-phosphate O-acyltransferase 1 (SCT1, P32784); acyl-CoA:lyso-phospholipid acyltransferase (ALE1, Q08548); Probable 1-acyl-sn-glycerol-3-phosphate acyltransferase (SLC1, P33333); Lipase 4 (TGL4, P36165); Lysophosphatidic acid:oleoyl-CoA acyltransferase 1 (LOA1, Q06508); Lipase 5 (TGL5, Q12043); CDP-diacylglycerol--glycerol-3-phosphate 3-phosphatidyltransferase (PGS1, P25578); Phosphatidate cytidylyltransferase, mitochondrial (TAM41, P53230); Phosphatidylglycerophosphatase GEP4, mitochondrial (GEP4, P38812); Protein UPS1, mitochondrial (UPS1, Q05776); Mitochondrial distribution and morphology protein 34 (MDM34, P53083); Phosphatidate cytidylyltransferase (CDS1, P38221); Mitochondrial distribution and morphology protein 35 (MDM35, O60200); Maintenance of mitochondrial morphology protein 1 (MMM1, P41800); Mitochondrial distribution and morphology protein 10 (MDM10, P18409); Mitochondrial distribution and morphology protein 12 (MDM12, Q92328); Cardiolipin synthase (CMP-forming) (CRD1, Q07560); lipase Cldp1 (CENPK1137D_3078, N1P9W4); transacylase Taz1p (CENPK1137D_1833, N1NWI7)

## Metabolites
(2E)-Hexadecenoyl-CoA; 1-MLCL(0:0/16:0/16:0/16:0); 1-palmitoylglycerol 3-phosphate; 2-MLCL(16:0/16:0/16:0/0:0); CDP-DG(15:0/16:0); CDP-DG(16:1(9Z)/25:1(11Z)); CL(15:0/16:0/16:1(9Z)/25:1(11Z)); Coenzyme A; Cytidine monophosphate; Cytidine triphosphate; Glycerol 3-phosphate; Glycerone phosphate; Hydrogen Ion; NADP; NADPH; PA(15:0/16:0); PG(15:0/16:0); PGP(15:0/16:0); Palmityl-CoA; Phosphate; Pyrophosphate; Water

## References
PMID 8196651, PMID 7961476, PMID 15210723, PMID 7476212, PMID 8789261, PMID 9169874, PMID 11544256, PMID 8196765, PMID 24374639, PMID 7608137, PMID 1332308, PMID 8972579, PMID 8203164

Pathway: Cardiolipin Biosynthesis CL(15:0/16:0/16:1(9Z)/25:1(11Z)) (SMP0010893, PW011751)